AGORA 1.03 Staphylococcus xylosus DMB3-Bh1: Fructose and mannose metabolism
Organism: Staphylococcus xylosus DMB3-Bh1
11 reactions and 14 genes.

reaction | equation | compartment | EC | gene rule | PMID
D-Fructose 1-Phosphate D-Glyceraldehyde-3-Phosphate-Lyase | D-Fructose 1-phosphate <-> Dihydroxyacetone phosphate + D-Glyceraldehyde | cytosol | 4.1.2.13 | g.245259.CDS.405 | -
Triokinase | ATP + D-Glyceraldehyde -> ADP + Glyceraldehyde 3-phosphate + H+ | cytosol | 2.7.1.28 | g.245259.CDS.1437 or g.245259.CDS.728 | -
Fucokinase | ATP + L-fucose -> ADP + L-Fucose 1-phosphate + H+ | cytosol | 2.7.1.52 | g.245259.CDS.1871 | -
Hexokinase (D-Mannose:ATP) | ATP + D-Mannose -> ADP + H+ + D-Mannose 6-phosphate | cytosol | 2.7.1.1, 2.7.1.7 | - | -
Mannose-6-Phosphate Isomerase | D-Mannose 6-phosphate <-> D-Fructose 6-phosphate | cytosol | 5.3.1.8 | g.245259.CDS.57 or g.245259.CDS.963 | -
mannitol-1-phosphate 5-dehydrogenase | D-Mannitol 1-phosphate + NAD+ <-> D-Fructose 6-phosphate + H+ + NADH | cytosol | 1.1.1.17 | g.245259.CDS.505 or g.245259.CDS.505 | -
UTP:D-Fructose-6-Phosphate 1-Phosphotransferase | D-Fructose 6-phosphate + UTP -> D-Fructose 1,6-bisphosphate + H+ + UDP | cytosol | - | g.245259.CDS.2293 or g.245259.CDS.2409 | -
Phosphomannomutase | D-Mannose 1-phosphate <-> D-Mannose 6-phosphate | cytosol | 5.4.2.8 | g.245259.CDS.1058 | -
D-Sorbitol Dehydrogenase (D-Fructose Producing) | NAD+ + D-glucitol -> D-Fructose + H+ + NADH | cytosol | 1.1.1.14, 1.1.1.15 | g.245259.CDS.461 | -
Hexokinase (D-Fructose:ATP) | ATP + D-Fructose -> ADP + D-Fructose 6-phosphate + H+ | cytosol | 2.7.1.1, 2.7.1.4 | g.245259.CDS.937 | -
xylose isomerase | D-glucose <-> D-Fructose | cytosol | 5.3.1.5 | g.245259.CDS.577 or g.245259.CDS.1677 | -

Genes: g.245259.CDS.405, g.245259.CDS.1871, g.245259.CDS.937, g.245259.CDS.505, g.245259.CDS.57, g.245259.CDS.963, g.245259.CDS.1058, g.245259.CDS.461, g.245259.CDS.1437, g.245259.CDS.728, g.245259.CDS.577, g.245259.CDS.1677, g.245259.CDS.2293, g.245259.CDS.2409